A KEGG organism pathway
Organism: Micromonospora halotolerans (Prokaryotes > Bacteria > Actinomycetota > Micromonospora)
Derived from the reference map by orthology, which does not show that the pathway is active here.

Reaction sequence 1 (genes listed for only part of it):
(1) trans-Cinnamate => cis-3-(3-Carboxyethenyl)-3,5-cyclohexadiene-1,2-diol. trans-Cinnamate + Oxygen + NADH + H+ <=> cis-3-(3-Carboxyethenyl)-3,5-cyclohexadiene-1,2-diol + NAD+ (R06783, EC 1.14.12.19). Catalysed by 3-phenylpropionate/trans-cinnamate dioxygenase ferredoxin reductase component: RMN56_27970; 3-phenylpropionate/trans-cinnamate dioxygenase ferredoxin component: RMN56_21740.
(2) cis-3-(3-Carboxyethenyl)-3,5-cyclohexadiene-1,2-diol => trans-2,3-Dihydroxycinnamate. Reaction R06785. No gene is listed for this step.
(3) From the substrate of step 1: trans-Cinnamate => trans-3-Hydroxycinnamate. Reaction R06781. No gene is listed for this step.
(4) trans-3-Hydroxycinnamate => trans-2,3-Dihydroxycinnamate. trans-3-Hydroxycinnamate + Oxygen + NADH + H+ <=> trans-2,3-Dihydroxycinnamate + H2O + NAD+ (R06787, EC 1.14.13.127). Catalysed by 3-(3-hydroxy-phenyl)propionate hydroxylase: RMN56_23145.
(5) trans-2,3-Dihydroxycinnamate => 2-Hydroxy-6-ketononatrienedioate. Reaction R06788. No gene is listed for this step.
(6) 2-Hydroxy-6-ketononatrienedioate => 2-Hydroxy-2,4-pentadienoate. Reaction R06789. No gene is listed for this step.
(7) 2-Hydroxy-2,4-pentadienoate => 4-Hydroxy-2-oxopentanoate. 2-Hydroxy-2,4-pentadienoate + H2O <=> 4-Hydroxy-2-oxopentanoate (R02601, EC 4.2.1.80). Catalysed by 2-keto-4-pentenoate hydratase: RMN56_17990.
(8) 4-Hydroxy-2-oxopentanoate => Acetaldehyde. Acetaldehyde + Pyruvate <=> 4-Hydroxy-2-oxopentanoate (R00750, EC 4.1.3.39). Catalysed by 4-hydroxy 2-oxovalerate aldolase: dmpG (RMN56_18000).
(9) Acetaldehyde => Acetyl-CoA. Acetaldehyde + CoA + NAD+ <=> Acetyl-CoA + NADH + H+ (R00228, EC 1.2.1.10). Catalysed by acetaldehyde dehydrogenase: RMN56_17995.

Reaction sequence 2 (genes listed for only part of it):
(1) Catechol => cis,cis-Muconate. Reaction R00817. No gene is listed for this step.
(2) cis,cis-Muconate <=> (S)-5-Oxo-2,5-dihydrofuran-2-acetate (R06989, EC 5.5.1.1). Catalysed by muconate cycloisomerase: RMN56_30350.
(3) (S)-5-Oxo-2,5-dihydrofuran-2-acetate => 2-Oxo-2,3-dihydrofuran-5-acetate. Reaction R06990. No gene is listed for this step.
(4) 2-Oxo-2,3-dihydrofuran-5-acetate => 3-Oxoadipate. 2-Oxo-2,3-dihydrofuran-5-acetate + H2O <=> 3-Oxoadipate (R02991, EC 3.1.1.24). Catalysed by 3-oxoadipate enol-lactonase: RMN56_14305.

Further reactions:
  2-Hydroxymuconate semialdehyde => 2-Hydroxymuconate. 2-Hydroxymuconate semialdehyde + NAD+ + H2O <=> 2-Hydroxymuconate + NADH + H+ (R02762, EC 1.2.1.85). Catalysed by aminomuconate-semialdehyde/2-hydroxymuconate-6-semialdehyde dehydrogenase: RMN56_17985.
  gamma-Oxalocrotonate => 2-Hydroxy-2,4-pentadienoate. gamma-Oxalocrotonate <=> 2-Hydroxy-2,4-pentadienoate + CO2 (R02602, EC 4.1.1.77). Catalysed by 2-oxo-3-hexenedioate decarboxylase: RMN56_18005.
  2-Hydroxy-5-methyl-cis,cis-muconic semialdehyde => 2-Hydroxy-5-methyl-cis,cis-muconate. 2-Hydroxy-5-methyl-cis,cis-muconic semialdehyde + NAD+ + H2O <=> 2-Hydroxy-5-methyl-cis,cis-muconate + NADH + H+ (R05353, EC 1.2.1.85). Catalysed by aminomuconate-semialdehyde/2-hydroxymuconate-6-semialdehyde dehydrogenase: RMN56_17985.
  2-Oxo-5-methyl-cis-muconate => 2-Hydroxy-cis-hex-2,4-dienoate. 2-Oxo-5-methyl-cis-muconate <=> 2-Hydroxy-cis-hex-2,4-dienoate + CO2 (R05374, EC 4.1.1.77). Catalysed by 2-oxo-3-hexenedioate decarboxylase: RMN56_18005.
  3-Methyl-cis,cis-hexadienedioate <=> 3-Methylmuconolactone (R09229, EC 5.5.1.1). Catalysed by muconate cycloisomerase: RMN56_30350.
  2-Carboxy-2,5-dihydro-5-oxofuran-2-acetate => 2-Oxo-2,3-dihydrofuran-5-acetate. 2-Carboxy-2,5-dihydro-5-oxofuran-2-acetate <=> 2-Oxo-2,3-dihydrofuran-5-acetate + CO2 (R03470, EC 4.1.1.44). Catalysed by 4-carboxymuconolactone decarboxylase: RMN56_18815, RMN56_31390.
  Phenol => 4-Hydroxybenzoate. 4-Hydroxybenzoate <=> Phenol + CO2 (R01238, EC 4.1.1.61). Catalysed by flavin prenyltransferase: RMN56_09950.
  epsilon-Caprolactone => 6-Hydroxyhexanoic acid. epsilon-Caprolactone + H2O <=> 6-Hydroxyhexanoic acid (R03751, EC 3.1.1.17). Catalysed by gluconolactonase: RMN56_08860.
  3-(3-Hydroxyphenyl)propanoic acid => 3-(2,3-Dihydroxyphenyl)propanoate. 3-(3-Hydroxyphenyl)propanoic acid + Oxygen + NADH + H+ <=> 3-(2,3-Dihydroxyphenyl)propanoate + H2O + NAD+ (R06786, EC 1.14.13.127). Catalysed by 3-(3-hydroxy-phenyl)propionate hydroxylase: RMN56_23145.
  Phenylpropanoate => cis-3-(Carboxy-ethyl)-3,5-cyclo-hexadiene-1,2-diol. Phenylpropanoate + Oxygen + NADH + H+ <=> cis-3-(Carboxy-ethyl)-3,5-cyclo-hexadiene-1,2-diol + NAD+ (R06782, EC 1.14.12.19). Catalysed by 3-phenylpropionate/trans-cinnamate dioxygenase ferredoxin reductase component: RMN56_27970; 3-phenylpropionate/trans-cinnamate dioxygenase ferredoxin component: RMN56_21740.
  1-Hydroxymethylnaphthalene => 1-Naphthaldehyde. 1-Hydroxymethylnaphthalene + NAD+ <=> 1-Naphthaldehyde + NADH + H+ (R06917, EC 1.1.1.1). Catalysed by S-(hydroxymethyl)glutathione dehydrogenase / alcohol dehydrogenase: RMN56_00660.
  (2-Naphthyl)methanol => 2-Naphthaldehyde. (2-Naphthyl)methanol + NAD+ <=> 2-Naphthaldehyde + NADH + H+ (R06927, EC 1.1.1.1). Catalysed by S-(hydroxymethyl)glutathione dehydrogenase / alcohol dehydrogenase: RMN56_00660.

This pathway is Degradation of aromatic compounds - Micromonospora halotolerans.
KEGG pathway mhaw01220
Class: Pathway map

Microorganisms are known to be capable of degrading diverse chemical substances including man-made chemicals in the environment that are mostly aromatic compounds. This diagram illustrates combination patterns of reaction modules for biodegradation of aromatic compounds, consisting of three main types of ring dihydroxylation modules, followed by meta- or ortho-cleavage modules, together with an optional preprocessing module for converting methyl group to carboxyl group on the aromatic ring.
